One subsystem of bigg_universe (cdanielmachado/carveme), a genome-scale metabolic model of an organism or community that the file does not name: 3 reactions.
The model file names no subsystems; reactions are grouped by the subsystem or pathway that their identifiers have in BiGG, VMH, KEGG or MetaCyc, so a group may be only a fragment of its pathway.

- DTDP-L-rhamnose + Phenol phthiocerol dimycocerosate (Mtb) ⇌ DTDP + H+ + Rhamnose phenol phthiocerol dimycocerosate (Mtb) in the cytosol. RPPDIMAS, no gene assigned. MetaNetX MNXR104085.
- DTDP-L-rhamnose + Rhamnose phenol phthiocerol dimycocerosate (Mtb) ⇌ DTDP + H+ + Rhamnose rhamnose phenol phthiocerol dimycocerosate (Mtb) in the cytosol. RRPPDIMAS, no gene assigned. MetaNetX MNXR104086.
- GDP-L-fucose + Rhamnose rhamnose phenol phthiocerol dimycocerosate (Mtb) ⇌ Fucose rhamnose rhamnose phenol phthiocerol dimycocerosate (Mtb) + GDP + H+ in the cytosol. FRRPPDIMAS, no gene assigned. MetaNetX MNXR99649.

Subsystem: Phenolic glycolipid biosynthesis